pyruvate fermentation to isobutanol (engineered) in an organism or community that the file does not name
Subsystem of B_thetaiotaomicron_VPI5482 (cumbof/muODE), a genome-scale metabolic model of an organism or community that the file does not name. It holds 32 reactions and 5 genes.

- NAD + Ethanol <=> H+ + NADH + Acetaldehyde in the cytosol. Ethanol:NAD+ oxidoreductase (EC 1.1.1.1), encoded by NC_004663_1_3869. KEGG R00754; MetaNetX MNXR95725.
- NAD + Glycerol <=> H+ + NADH + D-Glyceraldehyde in the cytosol. Glycerol:NAD+ oxidoreductase (EC 1.1.1.21), encoded by NC_004663_1_1419 or NC_004663_1_2733 or NC_004663_1_3869. KEGG R01036; MetaNetX MNXR95709.
- 2,3-Dihydroxy-isovalerate => H2O + 3-Methyl-2-oxobutanoate in the cytosol. 2,3-Dihydroxy-3-methylbutanoate hydro-lyase (EC 4.2.1.9), encoded by NC_004663_1_2135. KEGG R01209; MetaNetX MNXR106867.
- NAD + Retinol <=> H+ + NADH + Retinal in the cytosol. Retinol:NAD+ oxidoreductase (EC 1.1.1.1), encoded by NC_004663_1_3869. KEGG R02124; MetaNetX MNXR103439.
- NADH + Mevaldate => NAD + Mevalonic acid in the cytosol. (R)-Mevalonate:NAD+ oxidoreductase (EC 1.1.1.1), encoded by NC_004663_1_3869. KEGG R02246; MetaNetX MNXR107403.
- H+ + NADH + Propanal <=> NAD + Optal in the cytosol. Propane-1,3-diol:NAD+ 1-oxidoreductase (EC 1.1.1.1), encoded by NC_004663_1_3869. KEGG R02377; MetaNetX MNXR95727.
- NAD + 2-phenylethanol <=> H+ + NADH + alpha-Tolualdehyde in the cytosol. Phenylethylalcohol:NAD+ oxidoreductase (EC 1.1.1.1), encoded by NC_004663_1_3869. KEGG R02611; MetaNetX MNXR95722.
- NAD + Tyrosol <=> H+ + NADH + 4-Hydroxyphenylacetaldehyde in the cytosol. 4-Hydroxyphenylethanol:NAD+ oxidoreductase (EC 1.1.1.1), encoded by NC_004663_1_3869. KEGG R04304; MetaNetX MNXR108795.
- NAD + 5beta-Cholestane-3alpha,7alpha,26-triol <=> H+ + NADH + 3alpha,7alpha-Dihydroxy-5beta-cholestan-26-al in the cytosol. rxn03282 (EC 1.1.1.1), encoded by NC_004663_1_3869. KEGG R04805; MetaNetX MNXR109129.
- NAD + 3,4-Dihydroxyphenylethyleneglycol <=> H+ + NADH + 3,4-Dihydroxymandelaldehyde in the cytosol. 3,4-Dihydroxyphenylethyleneglycol:NAD+ oxidoreductase (EC 1.1.1.1), encoded by NC_004663_1_3869. KEGG R04880; MetaNetX MNXR94833.
- NAD + Isoamyl alcohol <=> H+ + NADH + 3-Methylbutanal in the cytosol. 3-Methylbutanol:NAD(P) oxidoreductase (EC 1.1.1.1), encoded by NC_004663_1_3869. MetaNetX MNXR95720.
- NAD + 1-Naphthalenemethanol <=> H+ + NADH + 1-Naphthaldehyde in the cytosol. 1-hydroxymethylnaphthalene:NAD+ oxidoreductase (EC 1.1.1.1), encoded by NC_004663_1_3869. KEGG R06917; MetaNetX MNXR110642.
- NAD + (2-Naphthyl)methanol <=> H+ + NADH + 2-Naphthaldehyde in the cytosol. (2-naphthyl)methanol:NAD+ oxidoreductase (EC 1.1.1.1), encoded by NC_004663_1_3869. KEGG R06927; MetaNetX MNXR110652.
- H+ + NADH + Chloral hydrate => H2O + NAD + Trichloroethanol in the cytosol. Trichloroethanol:NAD+ oxidoreductase (EC 1.1.1.1), encoded by NC_004663_1_3869. KEGG R07105; MetaNetX MNXR110813.
- H+ + NADH + Aldophosphamide <=> NAD + Alcophosphamide in the cytosol. alcophosphamide:NAD+ oxidoreductase (EC 1.1.1.1), encoded by NC_004663_1_3869. KEGG R08281; MetaNetX MNXR111836.
- NAD + 2-Phenyl-1,3-propanediol monocarbamate <=> H+ + NADH + 3-Carbamoyl-2-phenylpropionaldehyde in the cytosol. 2-phenyl-1,3-propanediol monocarbamate:NAD+ oxidoreductase (EC 1.1.1.1), encoded by NC_004663_1_3869. KEGG R08306; MetaNetX MNXR111858.
- NAD + 4-Hydroxy-5-phenyltetrahydro-1,3-oxazin-2-one <=> H+ + NADH + 5-Phenyl-1,3-oxazinane-2,4-dione in the cytosol. 4-hydroxy-5-phenyltetrahydro-1,3-oxazin-2-one:NAD+ oxidoreductase (EC 1.1.1.1), encoded by NC_004663_1_3869. KEGG R08310; MetaNetX MNXR111862.
- H+ + NADH + 2-methylpropanal => NAD + Isobutyl alcohol in the cytosol. aldehyde dehydrogenase (isobutyl alcohol, NAD) (EC 1.1.1.1), encoded by NC_004663_1_3869. MetaNetX MNXR95718.
- NAD + trans-3-Chloro-2-propene-1-ol <=> H+ + NADH + 3-Chloroallyl aldehyde in the cytosol. trans-3-Chloro-2-propene-1-ol:NAD+ oxidoreductase (EC 1.1.1.1), encoded by NC_004663_1_3869. KEGG R05233; MetaNetX MNXR109409.
- NAD + cis-3-Chloro-2-propene-1-ol <=> H+ + NADH + cis-3-Chloroallyl aldehyde in the cytosol. cis-3-Chloro-2-propene-1-ol:NAD+ oxidoreductase (EC 1.1.1.1), encoded by NC_004663_1_3869. KEGG R05234; MetaNetX MNXR109410.
- (2R)-2,3-dihydroxy-3-methylbutanoate => H2O + 3-Methyl-2-oxobutanoate in the cytosol. (R)-2,3-Dihydroxy-3-methylbutanoate hydro-lyase (EC 4.2.1.9), encoded by NC_004663_1_2135.
- 2 Pyruvate + H+ => CO2 + ALCTT in the cytosol. pyruvate:pyruvate acetaldehydetransferase (decarboxylating) (EC 2.2.1.6), encoded by NC_004663_1_2134. KEGG R00006; MetaNetX MNXR106335.
- ALCTT + TPP <=> Pyruvate + 2-Hydroxyethyl-ThPP in the cytosol. 2-Acetolactate pyruvate-lyase (carboxylating) (EC 2.2.1.6), encoded by NC_004663_1_2134. KEGG R03050; MetaNetX MNXR107912.
- Pyruvate + H+ + TPP => CO2 + 2-Hydroxyethyl-ThPP in the cytosol. pyruvate:thiamin diphosphate acetaldehydetransferase (decarboxylating) (EC 2.2.1.6), encoded by NC_004663_1_2134. KEGG R00014; MetaNetX MNXR102428.
- 2-Hydroxyethyl-ThPP + 2-Oxobutyrate <=> TPP + 2-Aceto-2-hydroxybutanoate in the cytosol. (S)-2-Aceto-2-hydroxybutanoate pyruvate-lyase (carboxylating) (EC 2.2.1.6), encoded by NC_004663_1_2134.
- TPP + (2S)-2-hydroxy-2-methyl-3-oxobutanoate <=> Pyruvate + 2-Hydroxyethyl-ThPP in the cytosol. (S)-2-Acetolactate pyruvate-lyase (carboxylating) (EC 2.2.1.6), encoded by NC_004663_1_2134.
- Pyruvate + H+ + 2-Oxobutyrate => CO2 + 2-Aceto-2-hydroxybutanoate in the cytosol. pyruvate:2-oxobutanoate acetaldehydetransferase (decarboxylating) (EC 2.2.1.6), encoded by NC_004663_1_2134.
- H+ + NADPH + 2-Aceto-2-hydroxybutanoate <=> NADP + 2,3-Dihydroxy-3-methylvalerate in the cytosol. ketol-acid reductoisomerase (2-Acetolactate) (EC 1.1.1.383), no gene assigned.
- 2,3-Dihydroxy-3-methylvalerate => H2O + 3MOP in the cytosol. (R)-2,3-Dihydroxy-3-methylpentanoate hydro-lyase (EC 4.2.1.9), encoded by NC_004663_1_2135.
- H+ + 3MOP => CO2 + 2-Methylbutanal in the cytosol. (3S)-3-Methyl-2-oxopentanoate carboxy-lyase (EC 4.1.1.72), no gene assigned. KEGG R03894; MetaNetX MNXR94925.
- 2,3-Dihydroxy-3-methylvalerate => H2O + (R)-2-Oxo-3-methylpentanoate in the cytosol. dihydroxy-acid dehydratase (2,3-dihydroxy-3-methylpentanoate) (EC 4.2.1.9), encoded by NC_004663_1_2135.
- 2 Pyruvate + H+ => CO2 + (2S)-2-hydroxy-2-methyl-3-oxobutanoate in the cytosol. pyruvate:pyruvate acetaldehydetransferase (decarboxylating) (EC 2.2.1.6), encoded by NC_004663_1_2134.